Cardiolipin Biosynthesis CL(a-13:0/a-17:0/20:0/24:0) (SMP0545927)

Organism: Bos taurus
Category: Metabolite Pathway / Metabolic
Propagated by homology from SMP0366106

Description
Cardiolipin (CL) is an important component of the inner mitochondrial membrane where it constitutes about 20% of the total lipid composition. It is essential for the optimal function of numerous enzymes that are involved in mitochondrial energy metabolism (Wikipedia). Cardiolipin biosynthesis occurs mainly in the mitochondria, but there also exists an alternative synthesis route for CDP-diacylglycerol that takes place in the endoplasmic reticulum. This second route may supplement this pathway. All membrane-localized enzymes are coloured dark green in the image. First, dihydroxyacetone phosphate (or glycerone phosphate) from glycolysis is used by the cytosolic enzyme glycerol-3-phosphate dehydrogenase [NAD(+)] to synthesize sn-glycerol 3-phosphate. Second, the mitochondrial outer membrane enzyme glycerol-3-phosphate acyltransferase esterifies an acyl-group to the sn-1 position of sn-glycerol 3-phosphate to form 1-acyl-sn-glycerol 3-phosphate (lysophosphatidic acid or LPA). Third, the enzyme 1-acyl-sn-glycerol-3-phosphate acyltransferase converts LPA into phosphatidic acid (PA or 1,2-diacyl-sn-glycerol 3-phosphate) by esterifying an acyl-group to the sn-2 position of the glycerol backbone. PA is then transferred to the inner mitochondrial membrane to continue cardiolipin synthesis. Fourth, magnesium-dependent phosphatidate cytidylyltransferase catalyzes the conversion of PA into CDP-diacylglycerol. Fifth, CDP-diacylglycerol--glycerol-3-phosphate 3-phosphatidyltransferase synthesizes phosphatidylglycerophosphate (PGP). Sixth, phosphatidylglycerophosphatase and protein-tyrosine phosphatase dephosphorylates PGP to form phosphatidylglycerol (PG). Last, cardiolipin synthase catalyzes the synthesis of cardiolipin by transferring a phosphatidyl group from a second CDP-diacylglycerol to PG. It requires a divalent metal cation cofactor.

Reactions among these elements
1. Dihydroxyacetone phosphate + NADH => Glycerol 3-phosphate + NAD; catalysed by Glycerol-3-phosphate dehydrogenase [NAD(+)], cytoplasmic (GPD1)
2. Anteisotridecanoyl-CoA + Glycerol 3-phosphate => Coenzyme A + LysoPA(a-13:0/0:0); catalysed by Glycerol-3-phosphate acyltransferase
3. LysoPA(a-13:0/0:0) + Anteisoheptadecanoyl-CoA => PA(a-13:0/a-17:0) + Coenzyme A; catalysed by 1-Acyl-sn-glycerol-3-phosphate acyltransferase epsilon
4. Cytidine triphosphate + PA(a-13:0/a-17:0) => Pyrophosphate + CDP-DG(a-13:0/a-17:0); catalysed by Phosphatidate cytidylyltransferase 2
5. CDP-DG(a-13:0/a-17:0) + Glycerol 3-phosphate => PGP(a-13:0/a-17:0) + Cytidine monophosphate; catalysed by CDP-diacylglycerol--glycerol-3-phosphate 3-phosphatidyltransferase, mitochondrial

Proteins
Glycerol-3-phosphate dehydrogenase [NAD(+)], cytoplasmic (GPD1, Q5EA88); Glycerol-3-phosphate dehydrogenase [NAD(+)], cytoplasmic (GPD1, Q2HJE6); Phosphatidate cytidylyltransferase 2 (CDS2, A0JNC1); CDP-diacylglycerol--glycerol-3-phosphate 3-phosphatidyltransferase, mitochondrial (PGS1, Q2KJ28); Glycerol-3-phosphate acyltransferase; 1-Acyl-sn-glycerol-3-phosphate acyltransferase epsilon; Phosphatidylglycerophosphatase and protein-tyrosine phosphatase 1; Cardiolipin synthase

Genes in the diagram
GPAM, AGPAT4, PTPMT1, CRLS1

Metabolites
Anteisoheptadecanoyl-CoA; Anteisotridecanoyl-CoA; CDP-DG(20:0/24:0); CDP-DG(a-13:0/a-17:0); Coenzyme A; Cytidine monophosphate; Cytidine triphosphate; Dihydroxyacetone phosphate; Glycerol 3-phosphate; Hydrogen Ion; LysoPA(a-13:0/0:0); NAD; NADH; PA(a-13:0/a-17:0); PG(16:0/16:0); PGP(a-13:0/a-17:0); Phosphate; Pyrophosphate; Water

References
PMID 16305752, PMID 16276094, PMID 19393038